Nicotinate and nicotinamide metabolism in Clostridium sp. CAG:571
Subsystem of 1262822.0 (lanl/friendlyNets), a genome-scale metabolic model of Clostridium sp. CAG:571. It holds 5 reactions and 2 genes.
The model file names no subsystems; reactions are grouped by the subsystem or pathway that their identifiers have in BiGG, VMH, KEGG or MetaCyc, so a group may be only a fragment of its pathway.

1. N-Ribosylnicotinamide:orthophosphate ribosyltransferase (rxn01646_c0), EC 2.4.2.1
   N-Ribosylnicotinamide + Phosphate ⇌ Nicotinamide + H+ + Ribose 1-phosphate  (cytosol)
   Genes: CDA16518.1

2. Nicotinate D-ribonucleoside:orthophosphate ribosyltransferase (rxn01647_c0), EC 2.4.2.1
   Nicotinate D-ribonucleoside + Phosphate ⇌ Niacin + H+ + Ribose 1-phosphate  (cytosol)
   Genes: CDA16518.1

3. Nicotinate D-ribonucleotide:diphosphate phosphoribosyltransferase (rxn01265_c0), EC 2.4.2.11
   PRPP + Niacin → PPi + Nicotinate ribonucleotide  (cytosol)

4. ATP:nicotinamide-nucleotide adenylyltransferase (rxn02155_c0), EC 2.7.7.1, 2.7.7.18
   Nicotinate ribonucleotide + ATP ⇌ Deamido-NAD + PPi  (cytosol)
   Genes: CDA16451.1

5. ATP:nicotinamide-nucleotide adenylyltransferase (rxn00105_c0), EC 2.7.7.1, 2.7.7.18
   Nicotinamide ribonucleotide + ATP → NAD + PPi  (cytosol)
   Genes: CDA16451.1

Genes: CDA16451.1, CDA16518.1